Shewanella_sp._MR-4_SEED_model (yw595/SEED): genome-scale metabolic model of Shewanella sp.
File Seed60480.18.xml in the GitHub repository yw595/SEED.

The model has 1281 reactions, 1179 metabolites and 784 genes. Metabolites by compartment: cytosol 1000, extracellular 179.

Subsystems (reactions, genes):
- Reactions with no subsystem: 627, 279
- Exchange and demand reactions: 90, 0
- pyrimidine conversions: 31, 17
- Purine conversions: 30, 18
- Fatty Acid Biosynthesis FASII: 27, 14
- Folate Biosynthesis: 21, 16
- Methionine Biosynthesis: 20, 15
- Branched-Chain Amino Acid Biosynthesis: 16, 13
- TCA Cycle: 15, 18
- KDO2-Lipid A biosynthesis: 14, 13
- Heme and Siroheme Biosynthesis: 13, 13
- De Novo Purine Biosynthesis: 12, 12
- Leucine Degradation and HMG-CoA Metabolism: 10, 14
- Mevalonate Branch of Isoprenoid Biosynthesis: 9, 7
- Histidine Biosynthesis: 9, 7
- Glutamine, Glutamate, Aspartate and Asparagine Biosynthesis: 9, 12
- Tryptophan synthesis: 9, 7
- Coenzyme A Biosynthesis: 9, 8
- Ubiquinone Biosynthesis: 8, 9
- Isoleucine degradation: 8, 13
- NAD and NADP cofactor biosynthesis global: 8, 8
- Pterin biosynthesis: 8, 4
- Riboflavin, FMN and FAD metabolism: 8, 7
- Valine degradation: 8, 13
- n-Phenylalkanoic acid degradation: 8, 9
- Formaldehyde assimilation: Ribulose monophosphate pathway: 8, 7
- Common Pathway For Synthesis of Aromatic Compounds (DAHP synthase to chorismate): 7, 10
- Pyridoxin (Vitamin B6) Biosynthesis: 7, 8
- Glycerol and Glycerol-3-phosphate Uptake and Utilization: 7, 6
- Lysine Biosynthesis DAP Pathway: 7, 7
- Menaquinone and Phylloquinone Biosynthesis: 7, 7
- Arginine Biosynthesis: 6, 6
- Arginine and Ornithine Degradation: 6, 6
- Glycolysis and Gluconeogenesis: 6, 7
- Methylcitrate cycle: 6, 5
- Coenzyme B12 biosynthesis: 6, 3
- Inorganic Sulfur Assimilation: 6, 9
- Pyruvate metabolism I: anaplerotic reactions, PEP: 6, 8
- Polyamine Metabolism: 6, 7
- Cobalamin synthesis: 6, 6
- Deoxyribose and Deoxynucleoside Catabolism: 6, 4
- Pentose phosphate pathway: 5, 4
- Thiamin biosynthesis: 5, 3
- Fermentations: Mixed acid: 4, 4
- dTDP-rhamnose synthesis: 4, 9
- Pyruvate metabolism II: acetyl-CoA, acetogenesis from pyruvate: 4, 5
- L-Arabinose utilization: 4, 4
- Proline Synthesis: 4, 5
- LOS core oligosaccharide biosynthesis: 4, 3
- Pyruvate Alanine Serine Interconversions: 4, 3
- Biotin biosynthesis: 4, 4
- Histidine Degradation: 4, 4
- Threonine and Homoserine Biosynthesis: 4, 6
- MLST: 4, 3
- Threonine degradation: 3, 3
- Sialic Acid Metabolism: 3, 3
- Chitin and N-acetylglucosamine utilization: 3, 3
- Inositol catabolism: 3, 3
- Serine Biosynthesis: 3, 5
- Methylglyoxal Metabolism: 3, 3
- Glycine cleavage system: 3, 4
- Fermentations: Lactate: 3, 2
- Proline, 4-hydroxyproline uptake and utilization: 3, 1
- Glycerolipid and Glycerophospholipid Metabolism in Bacteria: 3, 5
- Macromolecule biosynthesis: 3, 100
- Acetyl-CoA fermentation to Butyrate: 2, 3
- Maltose and Maltodextrin Utilization: 2, 3
- Sucrose utilization: 2, 2
- Siderophore enterobactin biosynthesis and ferric enterbactin transport: 2, 4
- Aromatic amino acid degradation: 2, 2
- Butanol Biosynthesis: 2, 5
- Isoprenoid Biosynthesis: 2, 1
- Mannose Metabolism: 2, 2
- Protection from Reactive Oxygen Species: 2, 5
- Phenylalanine and Tyrosine Branches from Chorismate: 2, 1
- Threonine anaerobic catabolism gene cluster: 2, 2
- Glyoxylate bypass: 2, 2
- Methionine Salvage: 2, 1
- Alanine biosynthesis: 2, 2
- Sucrose Metabolism: 2, 2
- D-ribose utilization: 2, 2
- Carotenoids: 2, 2
- Lactose and Galactose Uptake and Utilization: 2, 2
- One-carbon metabolism by tetrahydropterines: 2, 2
- Glutathione synthesis: 2, 2
- Protocatechuate branch of beta-ketoadipate pathway: 1, 2
- Methicillin resistance in Staphylococci: 1, 1
- Protein Acetylation and Deacetylation in Bacteria: 1, 1
- Biphenyl Degradation: 1, 1
- Di-Inositol-Phosphate biosynthesis: 1, 1
- Calvin-Benson cycle: 1, 1
- Lipid A-Ara4N pathway ( Polymyxin resistance ): 1, 2
- Glu-tRNA(Gln) transamidation: 1, 1
- Glycolate, glyoxylate interconversions: 1, 1
- Chorismate Synthesis: 1, 1
- tRNA modification Archaea Henri: 1, 1
- Teichoic and lipoteichoic acids biosynthesis: 1, 1
- N-linked Glycosylation in Bacteria: 1, 1
- Phenylalanine synthesis: 1, 1
- Catechol branch of beta-ketoadipate pathway: 1, 1
- Serine-glyoxylate cycle: 1, 1
- L-ascorbate utilization (and related gene clusters): 1, 1
- Propanediol utilization: 1, 1
- Formate dehydrogenase: 1, 6
- tRNA processing: 1, 7
- D-galactarate, D-glucarate and D-glycerate catabolism: 1, 1
- Entner-Doudoroff Pathway: 1, 1
- Terminal cytochrome C oxidases: 1, 7
- Glyoxylate Synthesis: 1, 1

Biomass reaction Biomass: 34.7965 H2O + 40.1701 ATP + 0.00556904 NAD + 0.00556904 NADP + 0.00556904 CoA + 0.00556904 FAD + 0.00556904 Pyridoxal phosphate + 0.00556904 S-Adenosyl-L-methionine + 0.256013 L-Glutamate + 0.00556904 Mn2+ + 0.595803 Glycine + 0.00556904 Zn2+ + 0.500058 L-Alanine + 0.209101 GTP + 0.333546 L-Lysine + 0.234679 L-Aspartate + 0.00556904 Sulfate + 0.288275 L-Arginine + 0.129877 CTP + 0.256013 L-Glutamine + 0.209702 L-Serine + 0.00556904 Cu2+ + 0.149341 L-Methionine + 0.140267 UTP + 0.00556904 Ca2+ + 0.0551573 L-Tryptophan + 0.180562 L-Phenylalanine + 0.134251 L-Tyrosine + 0.0889802 L-Cysteine + 0.00556904 Cl- + 0.438657 L-Leucine + 0.0235027 dATP + 0.0926226 L-Histidine + 0.215426 L-Proline + 0.234679 L-Asparagine + 0.00556904 Co2+ + 0.411598 L-Valine + 0.246647 L-Threonine + 0.00556904 Calomide + 0.00556904 K+ + 0.00556904 Riboflavin + 0.00556904 Mg_Mg + 0.00556904 Spermidine + 0.282551 L-Isoleucine + 0.0235027 TTP + 0.0290879 Bactoprenyl diphosphate + 0.00556904 Fe2+ + 0.00556904 fe3 + 0.00556904 ACP + 0.00556904 2-Demethylmenaquinone 8 + 0.0290879 core oligosaccharide lipid A + 0.00556904 Menaquinone 8 + 0.010648 phosphatidylethanolamine dioctadecanoyl + 0.010648 Phosphatidylglycerol dioctadecanoyl + 0.0290879 Peptidoglycan polymer (n subunits) + 0.010648 Diisoheptadecanoylphosphatidylethanolamine + 0.010648 Dianteisoheptadecanoylphosphatidylethanolamine + 0.010648 Diisoheptadecanoylphosphatidylglycerol + 0.010648 Dianteisoheptadecanoylphosphatidylglycerol + 0.010648 Stearoylcardiolipin (B. subtilis) + 0.010648 Isoheptadecanoylcardiolipin (B. subtilis) + 0.010648 Anteisoheptadecanoylcardiolipin (B. subtilis) + Protein biosynthesis + DNA replication + RNA transcription => 40 ADP + 39.9944 Phosphate + 0.602377 PPi + 40 H+ + 0.00556904 Dimethylbenzimidazole + 0.00556904 Cobinamide + Biomass + 0.00556904 apo-ACP + 0.0290879 Peptidoglycan polymer (n-1 subunits)